L-phenylalanine biosynthesis I in an organism or community that the file does not name
Subsystem of TRUNC_100 (petemeng/metagenomics-best-practices), a genome-scale metabolic model of an organism or community that the file does not name. It holds 14 reactions and 4 genes.

1. L-arogenate hydro-lyase (decarboxylating; L-phenylalanine-forming), EC 4.2.1.51
   H+ + Pretyrosine -> CO2 + H2O + L-Phenylalanine  (cytosol)
   Genes: TRUNC_100__k141_55353_5

2. L-Phenylalanine:2-oxoglutarate aminotransferase, EC 2.6.1.1, 2.6.1.57, 2.6.1.27
   2-Oxoglutarate + L-Phenylalanine <-> L-Glutamate + Phenylpyruvate  (cytosol)
   Genes: TRUNC_100__k141_29874_33 or TRUNC_100__k141_49171_5 or TRUNC_100__k141_55353_4

3. L-Aspartate:2-oxoglutarate aminotransferase, EC 2.6.1.1, 2.6.1.57, 2.6.1.27
   2-Oxoglutarate + L-Aspartate <-> Oxaloacetate + L-Glutamate  (cytosol)
   Genes: TRUNC_100__k141_29874_33 or TRUNC_100__k141_49171_5 or TRUNC_100__k141_55353_4

4. L-Tryptophan:2-oxoglutarate aminotransferase, EC 2.6.1.1, 2.6.1.57, 2.6.1.27
   2-Oxoglutarate + L-Tryptophan <-> L-Glutamate + Indolepyruvate  (cytosol)
   Genes: TRUNC_100__k141_29874_33 or TRUNC_100__k141_49171_5 or TRUNC_100__k141_55353_4

5. L-Tyrosine:2-oxoglutarate aminotransferase, EC 2.6.1.1, 2.6.1.57, 2.6.1.27
   2-Oxoglutarate + L-Tyrosine <-> L-Glutamate + p-hydroxyphenylpyruvate  (cytosol)
   Genes: TRUNC_100__k141_29874_33 or TRUNC_100__k141_49171_5 or TRUNC_100__k141_55353_4

6. L-Cysteine:2-oxoglutarate aminotransferase, EC 2.6.1.1, 2.6.1.57, 2.6.1.27
   2-Oxoglutarate + L-Cysteine <-> L-Glutamate + Mercaptopyruvate  (cytosol)
   Genes: TRUNC_100__k141_29874_33 or TRUNC_100__k141_49171_5 or TRUNC_100__k141_55353_4

7. L-Cysteate:2-oxoglutarate aminotransferase, EC 2.6.1.1, 2.6.1.57, 2.6.1.27
   2-Oxoglutarate + L-Cysteate <-> L-Glutamate + 3-Sulfopyruvate  (cytosol)
   Genes: TRUNC_100__k141_29874_33 or TRUNC_100__k141_49171_5 or TRUNC_100__k141_55353_4

8. 3-Sulfino-L-alanine:2-oxoglutarate aminotransferase, EC 2.6.1.1, 2.6.1.57, 2.6.1.27
   2-Oxoglutarate + 3-Sulfinoalanine <-> L-Glutamate + 3-Sulfinopyruvate  (cytosol)
   Genes: TRUNC_100__k141_29874_33 or TRUNC_100__k141_49171_5 or TRUNC_100__k141_55353_4

9. 5-Hydroxy-L-tryptophan:2-oxoglutarate aminotransferase, EC 2.6.1.1, 2.6.1.57, 2.6.1.27
   2-Oxoglutarate + 5-Hydroxy-L-tryptophan <-> L-Glutamate + 5-Hydroxyindolepyruvate  (cytosol)
   Genes: TRUNC_100__k141_29874_33 or TRUNC_100__k141_49171_5 or TRUNC_100__k141_55353_4

10. 2-keto-4-methylthiobutyrate transamination, EC 2.6.1.1, 2.6.1.57, 2.6.1.27
   L-Glutamate + 4-methylthio 2-oxobutyrate <-> L-Methionine + 2-Oxoglutarate  (cytosol)
   Genes: TRUNC_100__k141_29874_33 or TRUNC_100__k141_49171_5 or TRUNC_100__k141_55353_4

11. L-erythro-4-Hydroxyglutamate:2-oxoglutarate aminotransferase, EC 2.6.1.1, 2.6.1.57, 2.6.1.27
   2-Oxoglutarate + (2S,4R)-2-amino-4-hydroxypentanedioate <-> L-Glutamate + (2R)-2-hydroxy-4-oxopentanedioate  (cytosol)
   Genes: TRUNC_100__k141_29874_33 or TRUNC_100__k141_49171_5 or TRUNC_100__k141_55353_4

12. L-arogenate:2-oxoglutarate aminotransferase, EC 2.6.1.1, 2.6.1.57, 2.6.1.27
   Oxaloacetate + Pretyrosine <-> L-Aspartate + Prephenate  (cytosol)
   Genes: TRUNC_100__k141_29874_33 or TRUNC_100__k141_49171_5 or TRUNC_100__k141_55353_4

13. prephenate hydro-lyase (decarboxylating; phenylpyruvate-forming), EC 4.2.1.51
   H+ + Prephenate -> CO2 + H2O + Phenylpyruvate  (cytosol)
   Genes: TRUNC_100__k141_55353_5

14. Chorismate pyruvatemutase, EC 5.4.99.5
   Chorismate -> Prephenate  (cytosol)
   Genes: TRUNC_100__k141_55353_5